AGORA2 Capnocytophaga sp oral taxon 336 str F0502: Alanine and aspartate metabolism
Organism: Capnocytophaga sp oral taxon 336 str F0502
7 reactions and 7 genes.

reaction | equation | compartment | EC | gene rule | PMID
Alanine dehydrogenase (EC 1.4.1.1) | L-alanine + H2O + NAD+ <-> H+ + NADH + Ammonium + Pyruvate | cytosol | 1.4.1.1 | HMPREF1528_RS09445 | -
Alanine Racemase | L-alanine <-> D-alanine | cytosol | 5.1.1.1 | HMPREF1528_RS07580 | -
D-alanine--D-alanine ligase (EC 6.3.2.4) | 2 D-alanine + ATP -> ADP + D-Alanyl-D-alanine + H+ + phosphate | cytosol | 6.3.2.4 | - | -
asparagine synthetase | L-aspartate + ATP + Ammonium -> AMP + L-asparagine + H+ + Diphosphate | cytosol | 6.3.1.1 | HMPREF1528_RS04435 | -
L-Asparagine Amidohydrolase / Cyanoamino Acid Metabolism / Nitrogen Metabolism Ec:3.5.1.1 Ec:3.5.1.38 | L-asparagine + H2O -> L-aspartate + Ammonium | cytosol | 3.5.1.38 | HMPREF1528_RS04970 | -
L-aspartase | L-aspartate -> Fumarate + Ammonium | cytosol | 4.3.1.1 | HMPREF1528_RS06830 | -
Aspartate Transaminase | 2-Oxoglutarate + L-aspartate <-> L-glutamate + Oxaloacetate | cytosol | 2.6.1.1 | HMPREF1528_RS08805 or HMPREF1528_RS04885 | -

Genes: HMPREF1528_RS09445, HMPREF1528_RS07580, HMPREF1528_RS04435, HMPREF1528_RS06830, HMPREF1528_RS08805, HMPREF1528_RS04885, HMPREF1528_RS04970